Pathway: Cysteine and methionine metabolism - Paenibacillus sp. SN-8-1
KEGG pathway pasn00270
Organism: Paenibacillus sp. SN-8-1 (Prokaryotes > Bacteria > Bacilli > Caryophanales)
The steps and any description are KEGG's general ones. This genome's genes are matched to them by orthology.
Only part of this genome's gene assignments is listed here.
Class: Metabolism > Amino acid metabolism

Reactions
  L-Methionine => S-Adenosyl-L-methionine. Orthophosphate + Diphosphate + S-Adenosyl-L-methionine <=> ATP + L-Methionine + H2O (R00177, EC 2.5.1.6). Catalysed by S-adenosylmethionine synthetase: metK (ACRRNK_19925).
